KBase model GCF_000982715.1: Phenylalanine metabolism
Organism: Rhodococcus aetherivorans
14 reactions and 27 genes.
The model file names no subsystems; reactions are grouped by the subsystem or pathway that their identifiers have in BiGG, VMH, KEGG or MetaCyc, so a group may be only a fragment of its pathway.

- H2O + H+ + 2-Phenylacetamide <=> NH3 + PACT in the cytosol. 2-phenylacetamide amidohydrolase (EC 3.5.1.4), encoded by AAT18_RS21775.
- NAD + CoA + Acetaldehyde <=> NADH + Acetyl-CoA + H+ in the cytosol. acetaldehyde:NAD+ oxidoreductase (CoA-acetylating) (EC 1.2.1.10), encoded by AAT18_RS14145.
- NADH + O2 + H+ + Melilotate => H2O + NAD + 2,3-Dihydroxyphenylpropanoate in the cytosol. 3-(2-hydroxyphenyl)propanoate,NADH2:oxygen oxidoreductase(3-hydroxylating) (EC 1.14.13.4), encoded by AAT18_RS26330.
- NAD + cis-3-(3-carboxyethyl)-3,5-cyclohexadiene-1,2-diol <=> NADH + H+ + 2,3-Dihydroxyphenylpropanoate in the cytosol. 3-(cis-5,6-dihydroxycyclohexa-1,3-dien-1-yl)propanoate:NAD+ oxidoreductase (EC 1.3.1.87), encoded by AAT18_RS09340.
- NADH + O2 + H+ + (E)-Cinnamate => NAD + cis-3-(3-Carboxyethenyl)-3,5-cyclohexadiene-1,2-diol in the cytosol. trans-Cinnamate,NADH:oxygen oxidoreductase (2,3-hydroxylating) (EC 1.14.12.19), encoded by AAT18_RS09325.
- NAD + cis-3-(3-Carboxyethenyl)-3,5-cyclohexadiene-1,2-diol <=> NADH + H+ + 2,3-dihydroxicinnamic acid in the cytosol. (2E)-3-(cis-5,6-dihydroxycyclohexa-1,3-dien-1-yl)prop-2-enoate:NAD+ oxidoreductase (EC 1.3.1.87), encoded by AAT18_RS09340.
- NADH + O2 + H+ + Phenylpropanoate => NAD + cis-3-(3-carboxyethyl)-3,5-cyclohexadiene-1,2-diol in the cytosol. 3-phenylpropanoate,NADH:oxygen oxidoreductase (2,3-hydroxylating) (EC 1.14.12.19), encoded by AAT18_RS09325 or AAT18_RS09335.
- NAD + 4 H+ + (3S)-3-Hydroxyadipyl-CoA <=> NADH + 3-Oxoadipyl-CoA in the cytosol. (S)-3-hydroxyacyl-CoA:NAD+ oxidoreductase (EC 1.1.1.157, 1.1.1.35), encoded by AAT18_RS00970 and AAT18_RS23705 and AAT18_RS00800 and AAT18_RS19700 and AAT18_RS05455 and AAT18_RS02435 and AAT18_RS12250 and AAT18_RS23250.
- Pyruvate + Acetaldehyde <=> 4-Hydroxy-2-oxovalerate in the cytosol. 4-hydroxy-2-oxopentanoate pyruvate-lyase (acetaldehyde-forming) (EC 4.1.3.39), encoded by AAT18_RS09345 and AAT18_RS00595 and AAT18_RS08130 and AAT18_RS03880 and AAT18_RS22000.
- NADH + O2 + H+ + 3-Coumaric acid => H2O + NAD + 2,3-dihydroxicinnamic acid in the cytosol. (2E)-3-(3-hydroxyphenyl)prop-2-enoate,NADH:oxygen oxidoreductase (2-hydroxylating) (EC 1.14.13.127), encoded by AAT18_RS26330.
- H2O + Oxopent-4-enoate => 4-Hydroxy-2-oxovalerate in the cytosol. 2-oxopent-4-enoate hydratase (EC 4.2.1.80), encoded by AAT18_RS09355 and AAT18_RS03870 and AAT18_RS22010 and AAT18_RS09170.
- NADH + O2 + H+ + Dihydro-3-coumaric acid => H2O + NAD + 2,3-Dihydroxyphenylpropanoate in the cytosol. 3-(3-hydroxyphenyl)propanoate,NADH:oxygen oxidoreductase (2-hydroxylating) (EC 1.14.13.127), encoded by AAT18_RS26330.
- 2-Oxoglutarate + L-Phenylalanine <=> L-Glutamate + Phenylpyruvate in the cytosol. L-Phenylalanine:2-oxoglutarate aminotransferase (EC 2.6.1.1, 2.6.1.5, 2.6.1.57), encoded by AAT18_RS01690 and AAT18_RS14920.
- O2 + Phenylpyruvate => CO2 + 2-Hydroxyphenylacetate in the cytosol. Phenylpyruvate:oxygen oxidoreductase (hydroxylating,decarboxylating) (EC 1.13.11.27), encoded by AAT18_RS23970 and AAT18_RS25030.